# Cardiolipin Biosynthesis CL(i-14:0/i-14:0/22:0/25:0) (PW594076)

Organism: Bos taurus
Category: Metabolic
Propagated by homology from PW402203

## Description
Cardiolipin (CL) is an important component of the inner mitochondrial membrane where it constitutes about 20% of the total lipid composition. It is essential for the optimal function of numerous enzymes that are involved in mitochondrial energy metabolism (Wikipedia). Cardiolipin biosynthesis occurs mainly in the mitochondria, but there also exists an alternative synthesis route for CDP-diacylglycerol that takes place in the endoplasmic reticulum. This second route may supplement this pathway. All membrane-localized enzymes are coloured dark green in the image. First, dihydroxyacetone phosphate (or glycerone phosphate) from glycolysis is used by the cytosolic enzyme glycerol-3-phosphate dehydrogenase [NAD(+)] to synthesize sn-glycerol 3-phosphate. Second, the mitochondrial outer membrane enzyme glycerol-3-phosphate acyltransferase esterifies an acyl-group to the sn-1 position of sn-glycerol 3-phosphate to form 1-acyl-sn-glycerol 3-phosphate (lysophosphatidic acid or LPA). Third, the enzyme 1-acyl-sn-glycerol-3-phosphate acyltransferase converts LPA into phosphatidic acid (PA or 1,2-diacyl-sn-glycerol 3-phosphate) by esterifying an acyl-group to the sn-2 position of the glycerol backbone. PA is then transferred to the inner mitochondrial membrane to continue cardiolipin synthesis. Fourth, magnesium-dependent phosphatidate cytidylyltransferase catalyzes the conversion of PA into CDP-diacylglycerol. Fifth, CDP-diacylglycerol--glycerol-3-phosphate 3-phosphatidyltransferase synthesizes phosphatidylglycerophosphate (PGP). Sixth, phosphatidylglycerophosphatase and protein-tyrosine phosphatase dephosphorylates PGP to form phosphatidylglycerol (PG). Last, cardiolipin synthase catalyzes the synthesis of cardiolipin by transferring a phosphatidyl group from a second CDP-diacylglycerol to PG. It requires a divalent metal cation cofactor.

## Reactions among these elements
1. Dihydroxyacetone phosphate + NADH => Glycerol 3-phosphate + NAD; enzyme: Glycerol-3-phosphate dehydrogenase [NAD(+)], cytoplasmic (GPD1)
2. Isotetradecanoyl-CoA + Glycerol 3-phosphate => Coenzyme A + LysoPA(i-14:0/0:0); enzyme: Glycerol-3-phosphate acyltransferase
3. LysoPA(i-14:0/0:0) + Isotetradecanoyl-CoA => PA(i-14:0/i-14:0) + Coenzyme A; enzyme: 1-Acyl-sn-glycerol-3-phosphate acyltransferase epsilon
4. Cytidine triphosphate + PA(i-14:0/i-14:0) => Pyrophosphate + CDP-DG(i-14:0/i-14:0); enzyme: Phosphatidate cytidylyltransferase 2
5. CDP-DG(i-14:0/i-14:0) + Glycerol 3-phosphate => PGP(i-14:0/i-14:0) + Cytidine monophosphate; enzyme: CDP-diacylglycerol--glycerol-3-phosphate 3-phosphatidyltransferase, mitochondrial

## Proteins
Glycerol-3-phosphate dehydrogenase [NAD(+)], cytoplasmic (GPD1, Q5EA88); Glycerol-3-phosphate dehydrogenase [NAD(+)], cytoplasmic (GPD1, Q2HJE6); Phosphatidate cytidylyltransferase 2 (CDS2, A0JNC1); CDP-diacylglycerol--glycerol-3-phosphate 3-phosphatidyltransferase, mitochondrial (PGS1, Q2KJ28); Glycerol-3-phosphate acyltransferase; 1-Acyl-sn-glycerol-3-phosphate acyltransferase epsilon; Phosphatidylglycerophosphatase and protein-tyrosine phosphatase 1; Cardiolipin synthase

## Genes in the diagram
GPAM, AGPAT4, PTPMT1, CRLS1

## Metabolites
CDP-DG(22:0/25:0); CDP-DG(i-14:0/i-14:0); Coenzyme A; Cytidine monophosphate; Cytidine triphosphate; Dihydroxyacetone phosphate; Glycerol 3-phosphate; Hydrogen Ion; Isotetradecanoyl-CoA; LysoPA(i-14:0/0:0); NAD; NADH; PA(i-14:0/i-14:0); PG(16:0/16:0); PGP(i-14:0/i-14:0); Phosphate; Pyrophosphate; Water